Path2Models BMID000000141407: Pentose and glucuronate interconversions
Organism: Nitrosomonas europaea (strain ATCC 19718 / NBRC 14298)
4 reactions and 10 genes.
The model assigns no subsystems; reactions are grouped by the KEGG pathway of their KEGG reaction, so a group may be only a fragment of its pathway. Arrows are two-way because the pipeline did not curate directions.

1. D-Ribulose-5-phosphate 3-epimerase, EC 5.1.3.1
   D-xylulose 5-phosphate(2-) <-> D-ribulose 5-phosphate(2-)  (intracellular)
   Genes: NE2148 or MetaCyc_GJNO_2189_MONOMER
   KEGG R01529

2. UTP:alpha-D-glucose-1-phosphate uridylyltransferase, EC 2.7.7.9
   H(+) + diphosphate(3-) + UDP-D-glucose(2-) <-> H(+) + UTP (3-) + alpha-D-glucose 1-phosphate(2-)  (intracellular)
   Genes: NE1382 or NE1383 or MetaCyc_GJNO_1412_MONOMER or MetaCyc_GJNO_1413_MONOMER
   KEGG R00289

3. UDP-glucose:NAD+ 6-oxidoreductase, EC 1.1.1.22
   H2O + UDP-D-glucose(2-) + 2 NAD(+) <-> 3 H(+) + 2 NADH(2-) + UDP-alpha-D-glucuronate(3-)  (intracellular)
   Genes: NE1343 or MetaCyc_GJNO_2321_MONOMER or MetaCyc_GJNO_1373_MONOMER
   KEGG R00286

4. 2-Dehydro-3-deoxy-D-gluconate:NAD+ 5-oxidoreductase, EC 1.1.1.125, 1.1.1.127
   H(+) + NADH(2-) + 3-deoxy-D-glycero-hexo-2,5-diulosonate <-> 2-dehydro-3-deoxy-D-gluconate + NAD(+)  (intracellular)
   Genes: NE1567
   KEGG R01542

Genes: NE2148, MetaCyc_GJNO_2189_MONOMER, NE1382, NE1383, MetaCyc_GJNO_1412_MONOMER, MetaCyc_GJNO_1413_MONOMER, NE1343, MetaCyc_GJNO_2321_MONOMER, MetaCyc_GJNO_1373_MONOMER, NE1567